ecoli_k12 (kshitijtandon/fisabio-gapseq-workshop): UDP-N-acetyl-alpha-D-mannosaminouronate biosynthesis
Organism: an organism or community that the file does not name
3 reactions and 1 gene.

reaction | equation | compartment | EC | gene rule | PMID
UDP-N-acetyl-D-glucosamine 2-epimerase | H2O + UDP-N-acetylglucosamine → UDP + N-Acetyl-D-mannosamine | cytosol | 5.1.3.14 | YP_026253.1 | -
UDP-N-acetyl-D-glucosamine 2-epimerase | UDP-N-acetylglucosamine ⇌ UDP-N-acetyl-D-mannosamine | cytosol | 5.1.3.14 | YP_026253.1 | -
N-acetyl-D-mannosamine N-acetylmannosaminohydrolase | H2O + UDP-N-acetyl-D-mannosamine → UDP + N-Acetyl-D-mannosamine | cytosol | 5.1.3.14 | YP_026253.1 | -